Lactobacillus rhamnosus L35 (Tjmoutinho/Lactobacillus): Primary bile acid biosynthesis
Organism: Lacticaseibacillus rhamnosus
6 reactions and 2 genes.
The model file names no subsystems; reactions are grouped by the subsystem or pathway that their identifiers have in BiGG, VMH, KEGG or MetaCyc, so a group may be only a fragment of its pathway.

- H2O + Taurochenodeoxycholate <-> Taurine + Chenodiol in the cytosol. chenodeoxycholoyltaurine amidohydrolase (EC 3.5.1.24, 3.5.1.74), encoded by 1390383_._3_._peg_._1386.
- H2O + Taurocholate <-> Taurine + Cholate in the cytosol. Taurocholate amidohydrolase (EC 3.5.1.24), encoded by 1390383_._3_._peg_._1386.
- H2O + Glycocholate <-> Glycine + Cholate in the cytosol. Glycocholate amidohydrolase (EC 3.5.1.24), encoded by 1390383_._3_._peg_._1386.
- H2O + Glycochenodeoxycholate <-> Glycine + Chenodiol in the cytosol. Glycochenodeoxycholate amidohydrolase (EC 3.5.1.24), encoded by 1390383_._3_._peg_._1386.
- Propionyl-CoA + Choloyl-CoA <-> CoA + 3alpha,7alpha,12alpha-Trihydroxy-5beta-24-oxocholestanoyl-CoA in the cytosol. 3alpha,7alpha,12alpha-trihydroxy-5beta-cholanoyl-CoA:propanoyl-CoA C-acyltransferase (EC 2.3.1.176), encoded by 1390383_._3_._peg_._2385.
- Propionyl-CoA + Chenodeoxycholoyl-CoA <-> CoA + 3alpha,7alpha-Dihydroxy-5beta-24-oxocholestanoyl-CoA in the cytosol. Propanoyl-CoA:acetyl-CoA C-acyltransferase (EC 2.3.1.176), encoded by 1390383_._3_._peg_._2385.